m9-EX_glc__D_e10.0-EX_thr__L_e6.67Context_Model (extrevaro/e-merlin): Cysteine Metabolism
Organism: Escherichia coli str. K-12 substr. MG1655
11 reactions and 22 genes.
The model file names no subsystems; reactions are grouped by the subsystem or pathway that their identifiers have in BiGG, VMH, KEGG or MetaCyc, so a group may be only a fragment of its pathway.

1. Alanyl aminopeptidase (cys-gly), EC 3.4.11.1, 3.4.11.2, 3.4.11.23
   Cys Gly C5H10N2O3S + H2O → L-Cysteine + Glycine  (cytosol)
   Genes: pepD or pepN or pepB or pepA

2. Cysteine Desulfhydrase, EC 4.4.1.1, 4.4.1.28, 4.4.1.8
   L-Cysteine + H2O → Hydrogen sulfide + Ammonium + Pyruvate  (cytosol)
   Genes: metC or tnaA

3. Cysteine synthase, EC 2.5.1.47, 2.5.1.65
   O-Acetyl-L-serine + Hydrogen sulfide → Acetate + L-Cysteine + H+  (cytosol)
   Genes: cysK or cysM

4. L-cysteine sulfinic acid desulfurase, EC 4.1.1.12, 4.4.1.1
   3-Sulfino-L-alanine + 2 H+ → L-Alanine + Sulfur dioxide  (cytosol)
   Genes: csdA

5. 3-mercaptopyruvate sulfurtransferase, EC 2.8.1.2
   Hydrogen cyanide + Mercaptopyruvate → H+ + Pyruvate + Thiocyanate  (cytosol)
   Genes: sseA

6. Sulfate adenyltransferase, EC 2.7.7.4
   ATP C10H12N5O13P3 + GTP C10H12N5O14P3 + H2O + Sulfate → Adenosine 5'-phosphosulfate + GDP C10H12N5O11P2 + Phosphate + Diphosphate  (cytosol)
   Genes: cysN and cysD

7. Adenylyl-sulfate kinase, EC 2.7.1.25
   Adenosine 5'-phosphosulfate + ATP C10H12N5O13P3 → ADP C10H12N5O10P2 + H+ + 3'-Phosphoadenylyl sulfate  (cytosol)
   Genes: cysC

8. Phosphoadenylyl-sulfate reductase (glutaredoxin), EC 1.8.4.8
   Glutaredoxin (reduced) + 3'-Phosphoadenylyl sulfate → Glutaredoxin (oxidized) + 2 H+ + Adenosine 3',5'-bisphosphate + Sulfite  (cytosol)
   Genes: (grxA and cysH) or (grxB and cysH) or (grxD and cysH) or (cysH and grxC)

9. 3',5'-bisphosphate nucleotidase, EC 3.1.3.7, 3.1.3.97
   H2O + Adenosine 3',5'-bisphosphate → AMP C10H12N5O7P + Phosphate  (cytosol)
   Genes: cysQ

10. Sulfite reductase (NADPH2), EC 1.8.1.2
   5 H+ + 3 Nicotinamide adenine dinucleotide phosphate - reduced + Sulfite → 3 H2O + Hydrogen sulfide + 3 Nicotinamide adenine dinucleotide phosphate  (cytosol)
   Genes: cysI and cysJ

11. Serine O-acetyltransferase, EC 2.3.1.30
   Acetyl-CoA + L-Serine ⇌ O-Acetyl-L-serine + Coenzyme A  (cytosol)
   Genes: cysE

Genes: cysC, pepD, pepN, pepB, pepA, cysQ, metC, tnaA, cysK, cysM, csdA, sseA, grxA, cysH, grxB, grxD, grxC, cysN, cysD, cysE, cysI, cysJ